Path2Models BMID000000141695: Zeatin biosynthesis
Organism: Rickettsia rickettsii str. Hino
1 reaction and 1 gene.
The model assigns no subsystems; reactions are grouped by the KEGG pathway of their KEGG reaction, so a group may be only a fragment of its pathway. Arrows are two-way because the pipeline did not curate directions.

1. delta2-isopentenyl-diphosphate:tRNA isopentenyltransferase, EC 2.5.1.75, 2.5.1.8
   Dimethylallyl diphosphate + polynucleotide ⇌ diphosphate(3-) + tRNA containing 6-isopentenyladenosine  (intracellular)
   Genes: RPJ_03680